Metabolic pathways - Christensenella minuta (part 1 of 5)
KEGG pathway cmiu01100
Organism: Christensenella minuta (Prokaryotes > Bacteria > Clostridia > Christensenella)
Genes are placed on KEGG's reference pathway by orthology. The organism may not use every step.
Class: Pathway map

[Fatty acid biosynthesis, elongation (module M00083, complete in this genome)]
1) Acetyl-[acyl-carrier protein] + Malonyl-[acyl-carrier protein] <=> Acetoacetyl-[acp]. Acetyl-[acyl-carrier protein] + Malonyl-[acyl-carrier protein] <=> Acetoacetyl-[acp] + CO2 + Acyl-carrier protein (R04355, EC 2.3.1.179). Catalysed by 3-oxoacyl-[acyl-carrier-protein] synthase II: fabF (B1H56_00400).
2) Acetoacetyl-[acp] <=> (3R)-3-Hydroxybutanoyl-[acyl-carrier protein]. (3R)-3-Hydroxybutanoyl-[acyl-carrier protein] + NADP+ <=> Acetoacetyl-[acp] + NADPH + H+ (R04533, EC 1.1.1.100). Catalysed by 3-oxoacyl-[acyl-carrier protein] reductase: fabG (B1H56_00395), B1H56_00465, B1H56_01830, B1H56_07720, B1H56_10015.
3) (3R)-3-Hydroxybutanoyl-[acyl-carrier protein] <=> But-2-enoyl-[acyl-carrier protein]. (3R)-3-Hydroxybutanoyl-[acyl-carrier protein] <=> But-2-enoyl-[acyl-carrier protein] + H2O (R04428, EC 4.2.1.59). Catalysed by 3-hydroxyacyl-[acyl-carrier-protein] dehydratase: B1H56_00410.
4) But-2-enoyl-[acyl-carrier protein] <=> Butyryl-[acp]. Butyryl-[acp] + NAD+ <=> But-2-enoyl-[acyl-carrier protein] + NADH + H+ (R04429, EC 1.3.1.9). Catalysed by enoyl-[acyl-carrier protein] reductase / trans-2-enoyl-CoA reductase (NAD+): B1H56_11615.
5) Butyryl-[acp] + Malonyl-[acyl-carrier protein] <=> 3-Oxohexanoyl-[acp]. Butyryl-[acp] + Malonyl-[acyl-carrier protein] <=> 3-Oxohexanoyl-[acp] + CO2 + Acyl-carrier protein (R04952, EC 2.3.1.179). Catalysed by 3-oxoacyl-[acyl-carrier-protein] synthase II: fabF.
6) 3-Oxohexanoyl-[acp] <=> (3R)-3-Hydroxyhexanoyl-[acyl-carrier protein]. (3R)-3-Hydroxyhexanoyl-[acyl-carrier protein] + NADP+ <=> 3-Oxohexanoyl-[acp] + NADPH + H+ (R04953, EC 1.1.1.100). Catalysed by 3-oxoacyl-[acyl-carrier protein] reductase: fabG, B1H56_00465, B1H56_01830, B1H56_07720, B1H56_10015.
7) (3R)-3-Hydroxyhexanoyl-[acyl-carrier protein] <=> trans-Hex-2-enoyl-[acp]. (3R)-3-Hydroxyhexanoyl-[acyl-carrier protein] <=> trans-Hex-2-enoyl-[acp] + H2O (R04954, EC 4.2.1.59). Catalysed by 3-hydroxyacyl-[acyl-carrier-protein] dehydratase: B1H56_00410.
8) trans-Hex-2-enoyl-[acp] <=> Hexanoyl-[acp]. Hexanoyl-[acp] + NAD+ <=> trans-Hex-2-enoyl-[acp] + NADH + H+ (R04955, EC 1.3.1.9). Catalysed by enoyl-[acyl-carrier protein] reductase / trans-2-enoyl-CoA reductase (NAD+): B1H56_11615.
9) Hexanoyl-[acp] + Malonyl-[acyl-carrier protein] <=> 3-Oxooctanoyl-[acp]. Hexanoyl-[acp] + Malonyl-[acyl-carrier protein] <=> 3-Oxooctanoyl-[acp] + CO2 + Acyl-carrier protein (R04957, EC 2.3.1.179). Catalysed by 3-oxoacyl-[acyl-carrier-protein] synthase II: fabF.
10) 3-Oxooctanoyl-[acp] <=> (3R)-3-Hydroxyoctanoyl-[acyl-carrier protein]. (3R)-3-Hydroxyoctanoyl-[acyl-carrier protein] + NADP+ <=> 3-Oxooctanoyl-[acp] + NADPH + H+ (R04536, EC 1.1.1.100). Catalysed by 3-oxoacyl-[acyl-carrier protein] reductase: fabG, B1H56_00465, B1H56_01830, B1H56_07720, B1H56_10015.
11) (3R)-3-Hydroxyoctanoyl-[acyl-carrier protein] <=> trans-Oct-2-enoyl-[acp]. (3R)-3-Hydroxyoctanoyl-[acyl-carrier protein] <=> trans-Oct-2-enoyl-[acp] + H2O (R04537, EC 4.2.1.59). Catalysed by 3-hydroxyacyl-[acyl-carrier-protein] dehydratase: B1H56_00410.
12) trans-Oct-2-enoyl-[acp] <=> Octanoyl-[acp]. Octanoyl-[acp] + NAD+ <=> trans-Oct-2-enoyl-[acp] + NADH + H+ (R04958, EC 1.3.1.9). Catalysed by enoyl-[acyl-carrier protein] reductase / trans-2-enoyl-CoA reductase (NAD+): B1H56_11615.
13) Octanoyl-[acp] + Malonyl-[acyl-carrier protein] <=> 3-Oxodecanoyl-[acp]. Octanoyl-[acp] + Malonyl-[acyl-carrier protein] <=> 3-Oxodecanoyl-[acp] + CO2 + Acyl-carrier protein (R04960, EC 2.3.1.179). Catalysed by 3-oxoacyl-[acyl-carrier-protein] synthase II: fabF.
14) 3-Oxodecanoyl-[acp] <=> (3R)-3-Hydroxydecanoyl-[acyl-carrier protein]. (3R)-3-Hydroxydecanoyl-[acyl-carrier protein] + NADP+ <=> 3-Oxodecanoyl-[acp] + NADPH (R04534, EC 1.1.1.100). Catalysed by 3-oxoacyl-[acyl-carrier protein] reductase: fabG, B1H56_00465, B1H56_01830, B1H56_07720, B1H56_10015.
15) (3R)-3-Hydroxydecanoyl-[acyl-carrier protein] <=> trans-Dec-2-enoyl-[acp]. (3R)-3-Hydroxydecanoyl-[acyl-carrier protein] <=> trans-Dec-2-enoyl-[acp] + H2O (R04535, EC 4.2.1.59). Catalysed by 3-hydroxyacyl-[acyl-carrier-protein] dehydratase: B1H56_00410.
16) trans-Dec-2-enoyl-[acp] <=> Decanoyl-[acp]. Decanoyl-[acp] + NAD+ <=> trans-Dec-2-enoyl-[acp] + NADH + H+ (R04961, EC 1.3.1.9). Catalysed by enoyl-[acyl-carrier protein] reductase / trans-2-enoyl-CoA reductase (NAD+): B1H56_11615.
17) Decanoyl-[acp] + Malonyl-[acyl-carrier protein] <=> 3-Oxododecanoyl-[acp]. Decanoyl-[acp] + Malonyl-[acyl-carrier protein] <=> 3-Oxododecanoyl-[acp] + CO2 + Acyl-carrier protein (R04963, EC 2.3.1.179). Catalysed by 3-oxoacyl-[acyl-carrier-protein] synthase II: fabF.
18) 3-Oxododecanoyl-[acp] <=> (3R)-3-Hydroxydodecanoyl-[acyl-carrier protein]. (3R)-3-Hydroxydodecanoyl-[acyl-carrier protein] + NADP+ <=> 3-Oxododecanoyl-[acp] + NADPH + H+ (R04964, EC 1.1.1.100). Catalysed by 3-oxoacyl-[acyl-carrier protein] reductase: fabG, B1H56_00465, B1H56_01830, B1H56_07720, B1H56_10015.
19) (3R)-3-Hydroxydodecanoyl-[acyl-carrier protein] <=> trans-Dodec-2-enoyl-[acp]. (3R)-3-Hydroxydodecanoyl-[acyl-carrier protein] <=> trans-Dodec-2-enoyl-[acp] + H2O (R04965, EC 4.2.1.59). Catalysed by 3-hydroxyacyl-[acyl-carrier-protein] dehydratase: B1H56_00410.
20) trans-Dodec-2-enoyl-[acp] <=> Dodecanoyl-[acyl-carrier protein]. Dodecanoyl-[acyl-carrier protein] + NAD+ <=> trans-Dodec-2-enoyl-[acp] + NADH + H+ (R04724, EC 1.3.1.9). Catalysed by enoyl-[acyl-carrier protein] reductase / trans-2-enoyl-CoA reductase (NAD+): B1H56_11615.
21) Dodecanoyl-[acyl-carrier protein] + Malonyl-[acyl-carrier protein] <=> 3-Oxotetradecanoyl-[acp]. Dodecanoyl-[acyl-carrier protein] + Malonyl-[acyl-carrier protein] <=> 3-Oxotetradecanoyl-[acp] + CO2 + Acyl-carrier protein (R04726, EC 2.3.1.179). Catalysed by 3-oxoacyl-[acyl-carrier-protein] synthase II: fabF.
22) 3-Oxotetradecanoyl-[acp] <=> (3R)-3-Hydroxytetradecanoyl-[acyl-carrier protein]. (3R)-3-Hydroxytetradecanoyl-[acyl-carrier protein] + NADP+ <=> 3-Oxotetradecanoyl-[acp] + NADPH + H+ (R04566, EC 1.1.1.100). Catalysed by 3-oxoacyl-[acyl-carrier protein] reductase: fabG, B1H56_00465, B1H56_01830, B1H56_07720, B1H56_10015.
23) (3R)-3-Hydroxytetradecanoyl-[acyl-carrier protein] <=> trans-Tetradec-2-enoyl-[acp]. (3R)-3-Hydroxytetradecanoyl-[acyl-carrier protein] <=> trans-Tetradec-2-enoyl-[acp] + H2O (R04568, EC 4.2.1.59). Catalysed by 3-hydroxyacyl-[acyl-carrier-protein] dehydratase: B1H56_00410.
24) trans-Tetradec-2-enoyl-[acp] <=> Tetradecanoyl-[acp]. Tetradecanoyl-[acp] + NAD+ <=> trans-Tetradec-2-enoyl-[acp] + NADH + H+ (R04966, EC 1.3.1.9). Catalysed by enoyl-[acyl-carrier protein] reductase / trans-2-enoyl-CoA reductase (NAD+): B1H56_11615.
25) Tetradecanoyl-[acp] + Malonyl-[acyl-carrier protein] <=> 3-Oxohexadecanoyl-[acp]. Tetradecanoyl-[acp] + Malonyl-[acyl-carrier protein] <=> 3-Oxohexadecanoyl-[acp] + CO2 + Acyl-carrier protein (R04968, EC 2.3.1.179). Catalysed by 3-oxoacyl-[acyl-carrier-protein] synthase II: fabF.
26) 3-Oxohexadecanoyl-[acp] <=> (3R)-3-Hydroxypalmitoyl-[acyl-carrier protein]. (3R)-3-Hydroxypalmitoyl-[acyl-carrier protein] + NADP+ <=> 3-Oxohexadecanoyl-[acp] + NADPH + H+ (R04543, EC 1.1.1.100). Catalysed by 3-oxoacyl-[acyl-carrier protein] reductase: fabG, B1H56_00465, B1H56_01830, B1H56_07720, B1H56_10015.
27) (3R)-3-Hydroxypalmitoyl-[acyl-carrier protein] <=> trans-Hexadec-2-enoyl-[acp]. (3R)-3-Hydroxypalmitoyl-[acyl-carrier protein] <=> trans-Hexadec-2-enoyl-[acp] + H2O (R04544, EC 4.2.1.59). Catalysed by 3-hydroxyacyl-[acyl-carrier-protein] dehydratase: B1H56_00410.
28) trans-Hexadec-2-enoyl-[acp] <=> Hexadecanoyl-[acp]. Hexadecanoyl-[acp] + NAD+ <=> trans-Hexadec-2-enoyl-[acp] + NADH + H+ (R04969, EC 1.3.1.9). Catalysed by enoyl-[acyl-carrier protein] reductase / trans-2-enoyl-CoA reductase (NAD+): B1H56_11615.

[Valine/isoleucine biosynthesis, pyruvate => valine / 2-oxobutanoate => isoleucine (module M00019, complete in this genome)]
1) Pyruvate <=> (S)-2-Acetolactate. (S)-2-Acetolactate + CO2 <=> 2 Pyruvate (R00226, EC 2.2.1.6). Catalysed by acetolactate synthase I/II/III large subunit: B1H56_01000, ilvB (B1H56_08535); acetolactate synthase I/III small subunit: B1H56_08530.
2) (S)-2-Acetolactate <=> 3-Hydroxy-3-methyl-2-oxobutanoic acid (R05071, EC 1.1.1.86). Catalysed by ketol-acid reductoisomerase: B1H56_08525.
3) 3-Hydroxy-3-methyl-2-oxobutanoic acid => (R)-2,3-Dihydroxy-3-methylbutanoate. (R)-2,3-Dihydroxy-3-methylbutanoate + NADP+ <=> 3-Hydroxy-3-methyl-2-oxobutanoic acid + NADPH + H+ (R04440, EC 1.1.1.86). Catalysed by ketol-acid reductoisomerase: B1H56_08525.
Alternative to steps 2-3: (S)-2-Acetolactate => (R)-2,3-Dihydroxy-3-methylbutanoate. (R)-2,3-Dihydroxy-3-methylbutanoate + NADP+ <=> (S)-2-Acetolactate + NADPH + H+ (R04439, EC 1.1.1.86). Catalysed by ketol-acid reductoisomerase: B1H56_08525.
4) (R)-2,3-Dihydroxy-3-methylbutanoate <=> 3-Methyl-2-oxobutanoic acid. (R)-2,3-Dihydroxy-3-methylbutanoate <=> 3-Methyl-2-oxobutanoic acid + H2O (R04441, EC 4.2.1.9). Catalysed by dihydroxy-acid dehydratase: ilvD (B1H56_08520).
5) 3-Methyl-2-oxobutanoic acid <=> L-Valine. L-Valine + 2-Oxoglutarate <=> 3-Methyl-2-oxobutanoic acid + L-Glutamate (R01214, EC 2.6.1.42). Catalysed by branched-chain amino acid aminotransferase: B1H56_00350.
6) New starting compound: 2-Oxobutanoate <=> (S)-2-Aceto-2-hydroxybutanoate. Pyruvate + 2-Oxobutanoate <=> (S)-2-Aceto-2-hydroxybutanoate + CO2 (R08648, EC 2.2.1.6). Catalysed by acetolactate synthase I/II/III large subunit: B1H56_01000, ilvB; acetolactate synthase I/III small subunit: B1H56_08530.
7) (S)-2-Aceto-2-hydroxybutanoate <=> (R)-3-Hydroxy-3-methyl-2-oxopentanoate (R05069, EC 1.1.1.86). Catalysed by ketol-acid reductoisomerase: B1H56_08525.
8) (R)-3-Hydroxy-3-methyl-2-oxopentanoate => (R)-2,3-Dihydroxy-3-methylpentanoate. (R)-2,3-Dihydroxy-3-methylpentanoate + NADP+ <=> (R)-3-Hydroxy-3-methyl-2-oxopentanoate + NADPH + H+ (R05068, EC 1.1.1.86). Catalysed by ketol-acid reductoisomerase: B1H56_08525.
9) (R)-2,3-Dihydroxy-3-methylpentanoate <=> (S)-3-Methyl-2-oxopentanoic acid. (R)-2,3-Dihydroxy-3-methylpentanoate <=> (S)-3-Methyl-2-oxopentanoic acid + H2O (R05070, EC 4.2.1.9). Catalysed by dihydroxy-acid dehydratase: ilvD.
10) (S)-3-Methyl-2-oxopentanoic acid <=> L-Isoleucine. L-Isoleucine + 2-Oxoglutarate <=> (S)-3-Methyl-2-oxopentanoic acid + L-Glutamate (R02199, EC 2.6.1.42). Catalysed by branched-chain amino acid aminotransferase: B1H56_00350.

[Histidine biosynthesis, PRPP => histidine (module M00026, complete in this genome)]
1) 5-Phospho-alpha-D-ribose 1-diphosphate <=> 1-(5-Phospho-D-ribosyl)-ATP. 1-(5-Phospho-D-ribosyl)-ATP + Diphosphate <=> ATP + 5-Phospho-alpha-D-ribose 1-diphosphate (R01071, EC 2.4.2.17). Catalysed by ATP phosphoribosyltransferase: B1H56_04160; ATP phosphoribosyltransferase regulatory subunit: hisZ (B1H56_04165).
2) 1-(5-Phospho-D-ribosyl)-ATP <=> Phosphoribosyl-AMP. 1-(5-Phospho-D-ribosyl)-ATP + H2O <=> Phosphoribosyl-AMP + Diphosphate (R04035, EC 3.6.1.31). Catalysed by phosphoribosyl-AMP cyclohydrolase / phosphoribosyl-ATP pyrophosphohydrolase: B1H56_04130.
3) Phosphoribosyl-AMP <=> 5-(5-Phospho-D-ribosylaminoformimino)-1-(5-phosphoribosyl)-imidazole-4-carboxamide. Phosphoribosyl-AMP + H2O <=> 5-(5-Phospho-D-ribosylaminoformimino)-1-(5-phosphoribosyl)-imidazole-4-carboxamide (R04037, EC 3.5.4.19). Catalysed by phosphoribosyl-AMP cyclohydrolase / phosphoribosyl-ATP pyrophosphohydrolase: B1H56_04130.
4) 5-(5-Phospho-D-ribosylaminoformimino)-1-(5-phosphoribosyl)-imidazole-4-carboxamide <=> N-(5'-Phospho-D-1'-ribulosylformimino)-5-amino-1-(5''-phospho-D-ribosyl)-4-imidazolecarboxamide (R04640, EC 5.3.1.16). Catalysed by phosphoribosylformimino-5-aminoimidazole carboxamide ribotide isomerase: B1H56_04140.
5) N-(5'-Phospho-D-1'-ribulosylformimino)-5-amino-1-(5''-phospho-D-ribosyl)-4-imidazolecarboxamide <=> D-erythro-1-(Imidazol-4-yl)glycerol 3-phosphate. N-(5'-Phospho-D-1'-ribulosylformimino)-5-amino-1-(5''-phospho-D-ribosyl)-4-imidazolecarboxamide + L-Glutamine <=> D-erythro-1-(Imidazol-4-yl)glycerol 3-phosphate + 1-(5'-Phosphoribosyl)-5-amino-4-imidazolecarboxamide + L-Glutamate (R04558, EC 4.3.2.10). Catalysed by imidazole glycerol-phosphate synthase subunit HisF: B1H56_04135; imidazole glycerol-phosphate synthase subunit HisH: B1H56_04145.
6) D-erythro-1-(Imidazol-4-yl)glycerol 3-phosphate <=> 3-(Imidazol-4-yl)-2-oxopropyl phosphate. D-erythro-1-(Imidazol-4-yl)glycerol 3-phosphate <=> 3-(Imidazol-4-yl)-2-oxopropyl phosphate + H2O (R03457, EC 4.2.1.19). Catalysed by imidazoleglycerol-phosphate dehydratase: B1H56_04150.
7) 3-(Imidazol-4-yl)-2-oxopropyl phosphate <=> L-Histidinol phosphate. L-Histidinol phosphate + 2-Oxoglutarate <=> 3-(Imidazol-4-yl)-2-oxopropyl phosphate + L-Glutamate (R03243, EC 2.6.1.9). Catalysed by histidinol-phosphate aminotransferase: B1H56_08455.
8) L-Histidinol phosphate <=> L-Histidinol. L-Histidinol phosphate + H2O <=> L-Histidinol + Orthophosphate (R03013, EC 3.1.3.15). Catalysed by histidinol-phosphatase (PHP family): B1H56_10545.
9) L-Histidinol <=> L-Histidinal. L-Histidinol + NAD+ <=> L-Histidinal + NADH + H+ (R03012, EC 1.1.1.23). Catalysed by histidinol dehydrogenase: hisD (B1H56_04155).
10) L-Histidinal <=> L-Histidine. L-Histidinal + H2O + NAD+ <=> L-Histidine + NADH + H+ (R01163, EC 1.1.1.23). Catalysed by histidinol dehydrogenase: hisD.

[Glycolysis (Embden-Meyerhof pathway), glucose => pyruvate (module M00001, complete in this genome)]
1) alpha-D-Glucose <=> alpha-D-Glucose 6-phosphate. ATP + alpha-D-Glucose <=> ADP + alpha-D-Glucose 6-phosphate (R01786, EC 2.7.1.1). Catalysed by hexokinase: B1H56_02580.
2) alpha-D-Glucose 6-phosphate <=> D-Fructose 6-phosphate (R13199, EC 5.3.1.9). Catalysed by glucose-6-phosphate isomerase: B1H56_05240; glucose-6-phosphate isomerase, archaeal: B1H56_03055.
3) D-Fructose 6-phosphate <=> D-Fructose 1,6-bisphosphate. ATP + D-Fructose 6-phosphate <=> ADP + D-Fructose 1,6-bisphosphate (R00756, EC 2.7.1.11). Catalysed by 6-phosphofructokinase 1: pfkA (B1H56_07930); ATP-dependent phosphofructokinase / diphosphate-dependent phosphofructokinase: B1H56_02545.
4) D-Fructose 1,6-bisphosphate <=> Glycerone phosphate + D-Glyceraldehyde 3-phosphate (R01068, EC 4.1.2.13). Catalysed by fructose-bisphosphate aldolase, class II: fba (B1H56_00960), B1H56_05180, B1H56_06330, B1H56_08575, B1H56_11715.
5) Glycerone phosphate <=> D-Glyceraldehyde 3-phosphate. D-Glyceraldehyde 3-phosphate <=> Glycerone phosphate (R01015, EC 5.3.1.1). Catalysed by triosephosphate isomerase (TIM): B1H56_08040, B1H56_14070.
6) D-Glyceraldehyde 3-phosphate <=> 3-Phospho-D-glyceroyl phosphate. D-Glyceraldehyde 3-phosphate + Orthophosphate + NAD+ <=> 3-Phospho-D-glyceroyl phosphate + NADH + H+ (R01061, EC 1.2.1.12). Catalysed by glyceraldehyde 3-phosphate dehydrogenase (phosphorylating): gap (B1H56_00975).
7) 3-Phospho-D-glyceroyl phosphate <=> 3-Phospho-D-glycerate. ATP + 3-Phospho-D-glycerate <=> ADP + 3-Phospho-D-glyceroyl phosphate (R01512, EC 2.7.2.3). Catalysed by phosphoglycerate kinase: pgk (B1H56_08045).
8) 3-Phospho-D-glycerate <=> 2-Phospho-D-glycerate. 2-Phospho-D-glycerate <=> 3-Phospho-D-glycerate (R01518, EC 5.4.2.12). Catalysed by 2,3-bisphosphoglycerate-independent phosphoglycerate mutase: B1H56_08035; 2,3-bisphosphoglycerate-independent phosphoglycerate mutase: B1H56_02480.
9) 2-Phospho-D-glycerate <=> Phosphoenolpyruvate. 2-Phospho-D-glycerate <=> Phosphoenolpyruvate + H2O (R00658, EC 4.2.1.11). Catalysed by enolase 1/2/3: B1H56_05080.
10) Phosphoenolpyruvate <=> Pyruvate. ATP + Pyruvate <=> ADP + Phosphoenolpyruvate (R00200, EC 2.7.1.40). Catalysed by pyruvate kinase: pyk (B1H56_03225).

[Gluconeogenesis, oxaloacetate => fructose-6P (module M00003, complete in this genome)]
1) Oxaloacetate <=> Phosphoenolpyruvate. ATP + Oxaloacetate <=> ADP + Phosphoenolpyruvate + CO2 (R00341, EC 4.1.1.49). Catalysed by phosphoenolpyruvate carboxykinase (ATP): pckA (B1H56_12425).
2) Phosphoenolpyruvate <=> 2-Phospho-D-glycerate. Reaction R00658 (B1H56_05080), as in step 9 of module M00001.
3) 2-Phospho-D-glycerate <=> 3-Phospho-D-glycerate. Reaction R01518 (B1H56_08035, B1H56_02480), as in step 8 of module M00001.
4) 3-Phospho-D-glycerate <=> 3-Phospho-D-glyceroyl phosphate. Reaction R01512 (pgk), as in step 7 of module M00001.
5) 3-Phospho-D-glyceroyl phosphate <=> D-Glyceraldehyde 3-phosphate. Reaction R01061 (gap), as in step 6 of module M00001.
6) D-Glyceraldehyde 3-phosphate <=> Glycerone phosphate. Reaction R01015 (B1H56_08040, B1H56_14070), as in step 5 of module M00001.
7) Glycerone phosphate + D-Glyceraldehyde 3-phosphate <=> D-Fructose 1,6-bisphosphate. Reaction R01068 (fba, B1H56_05180, B1H56_06330, B1H56_08575, B1H56_11715), as in step 4 of module M00001.
8) D-Fructose 1,6-bisphosphate <=> D-Fructose 6-phosphate. D-Fructose 1,6-bisphosphate + H2O <=> D-Fructose 6-phosphate + Orthophosphate (R00762, EC 3.1.3.11). Catalysed by fructose-1,6-bisphosphatase III: B1H56_12605.

[Citrate cycle, first carbon oxidation, oxaloacetate => 2-oxoglutarate (module M00010, complete in this genome)]
1) Oxaloacetate + Acetyl-CoA <=> Citrate. Citrate + CoA <=> Acetyl-CoA + H2O + Oxaloacetate (R00351, EC 2.3.3.3, 2.3.3.5). Catalysed by 2-methylcitrate synthase: B1H56_03610; citrate (Re)-synthase: B1H56_14155.
2) Citrate <=> Isocitrate. Citrate <=> cis-Aconitate + H2O (R01325, EC 4.2.1.3). Catalysed by aconitate hydratase A / 2-methylisocitrate dehydratase: B1H56_00375. Then: Isocitrate <=> cis-Aconitate + H2O (R01900, EC 4.2.1.3). Catalysed by aconitate hydratase A / 2-methylisocitrate dehydratase: B1H56_00375. Alternatively: Citrate <=> Isocitrate (R01324, EC 4.2.1.3). Catalysed by aconitate hydratase A / 2-methylisocitrate dehydratase: B1H56_00375.
3) Isocitrate <=> 2-Oxoglutarate. Isocitrate + NADP+ <=> Oxalosuccinate + NADPH + H+ (R01899, EC 1.1.1.42). Catalysed by isocitrate dehydrogenase: B1H56_05255. Then: Oxalosuccinate <=> 2-Oxoglutarate + CO2 (R00268, EC 1.1.1.42). Catalysed by isocitrate dehydrogenase: B1H56_05255. Alternatively: Isocitrate + NADP+ <=> 2-Oxoglutarate + CO2 + NADPH + H+ (R00267, EC 1.1.1.42). Catalysed by isocitrate dehydrogenase: B1H56_05255.

[UDP-MurNAc biosynthesis, Fru-6P => UDP-MurNAc (module M00995, complete in this genome)]
1) D-Fructose 6-phosphate <=> D-Glucosamine 6-phosphate. L-Glutamine + D-Fructose 6-phosphate <=> L-Glutamate + D-Glucosamine 6-phosphate (R00768, EC 2.6.1.16). Catalysed by glutamine---fructose-6-phosphate transaminase (isomerizing): glmS (B1H56_10025).
2) D-Glucosamine 6-phosphate <=> alpha-D-Glucosamine 1-phosphate. alpha-D-Glucosamine 1-phosphate <=> D-Glucosamine 6-phosphate (R02060, EC 5.4.2.10). Catalysed by phosphoglucosamine mutase: B1H56_10030.
3) alpha-D-Glucosamine 1-phosphate <=> N-Acetyl-alpha-D-glucosamine 1-phosphate. Acetyl-CoA + alpha-D-Glucosamine 1-phosphate <=> CoA + N-Acetyl-alpha-D-glucosamine 1-phosphate (R05332, EC 2.3.1.157). Catalysed by bifunctional UDP-N-acetylglucosamine pyrophosphorylase / glucosamine-1-phosphate N-acetyltransferase: glmU (B1H56_06835).
4) N-Acetyl-alpha-D-glucosamine 1-phosphate <=> UDP-N-acetyl-alpha-D-glucosamine. UTP + N-Acetyl-alpha-D-glucosamine 1-phosphate <=> Diphosphate + UDP-N-acetyl-alpha-D-glucosamine (R00416, EC 2.7.7.23). Catalysed by bifunctional UDP-N-acetylglucosamine pyrophosphorylase / glucosamine-1-phosphate N-acetyltransferase: glmU.
5) UDP-N-acetyl-alpha-D-glucosamine <=> UDP-N-acetyl-3-(1-carboxyvinyl)-D-glucosamine. Phosphoenolpyruvate + UDP-N-acetyl-alpha-D-glucosamine <=> UDP-N-acetyl-3-(1-carboxyvinyl)-D-glucosamine + Orthophosphate (R00660, EC 2.5.1.7). Catalysed by UDP-N-acetylglucosamine 1-carboxyvinyltransferase: B1H56_05515.
6) UDP-N-acetyl-3-(1-carboxyvinyl)-D-glucosamine <=> UDP-N-acetylmuramate. UDP-N-acetylmuramate + NAD+ <=> UDP-N-acetyl-3-(1-carboxyvinyl)-D-glucosamine + NADH + H+ (R03191, EC 1.3.1.98). Catalysed by UDP-N-acetylmuramate dehydrogenase: B1H56_07950. Alternatively: UDP-N-acetylmuramate + NADP+ <=> UDP-N-acetyl-3-(1-carboxyvinyl)-D-glucosamine + NADPH + H+ (R03192, EC 1.3.1.98). Catalysed by UDP-N-acetylmuramate dehydrogenase: B1H56_07950.

[Tryptophan biosynthesis, chorismate => tryptophan (module M00023, complete in this genome)]
1) Chorismate <=> Anthranilate. Chorismate + Ammonia <=> Anthranilate + Pyruvate + H2O (R00985, EC 4.1.3.27). Catalysed by anthranilate synthase component I: trpE (B1H56_01915); anthranilate synthase/phosphoribosyltransferase: B1H56_01920. Alternatively: Chorismate + L-Glutamine <=> Anthranilate + Pyruvate + L-Glutamate (R00986, EC 4.1.3.27). Catalysed by anthranilate synthase component I: trpE; anthranilate synthase/phosphoribosyltransferase: B1H56_01920.
2) Anthranilate <=> N-(5-Phospho-D-ribosyl)anthranilate. N-(5-Phospho-D-ribosyl)anthranilate + Diphosphate <=> Anthranilate + 5-Phospho-alpha-D-ribose 1-diphosphate (R01073, EC 2.4.2.18). Catalysed by anthranilate synthase/phosphoribosyltransferase: B1H56_01920.
3) N-(5-Phospho-D-ribosyl)anthranilate <=> 1-(2-Carboxyphenylamino)-1-deoxy-D-ribulose 5-phosphate (R03509, EC 5.3.1.24). Catalysed by phosphoribosylanthranilate isomerase: B1H56_01930.
4) 1-(2-Carboxyphenylamino)-1-deoxy-D-ribulose 5-phosphate <=> Indoleglycerol phosphate. 1-(2-Carboxyphenylamino)-1-deoxy-D-ribulose 5-phosphate <=> Indoleglycerol phosphate + CO2 + H2O (R03508, EC 4.1.1.48). Catalysed by indole-3-glycerol phosphate synthase: B1H56_01925.
5) Indoleglycerol phosphate <=> L-Tryptophan. L-Serine + Indoleglycerol phosphate <=> L-Tryptophan + D-Glyceraldehyde 3-phosphate + H2O (R02722, EC 4.2.1.20). Catalysed by tryptophan synthase alpha chain: B1H56_01940; tryptophan synthase beta chain: trpB (B1H56_01935); tryptophan synthase beta chain: B1H56_02485.

[De novo pyrimidine biosynthesis, glutamine (+ PRPP) => UMP (module M00051, complete in this genome)]
1) L-Glutamine <=> Carbamoyl phosphate. 2 ATP + L-Glutamine + HCO3- + H2O <=> 2 ADP + Orthophosphate + L-Glutamate + Carbamoyl phosphate (R00575, EC 6.3.5.5). Catalysed by carbamoyl-phosphate synthase large subunit: B1H56_06680; carbamoyl-phosphate synthase small subunit: B1H56_04965.
2) Carbamoyl phosphate <=> N-Carbamoyl-L-aspartate. Carbamoyl phosphate + L-Aspartate <=> Orthophosphate + N-Carbamoyl-L-aspartate (R01397, EC 2.1.3.2). Catalysed by aspartate carbamoyltransferase catalytic subunit: B1H56_02500; aspartate carbamoyltransferase regulatory subunit: B1H56_02505.
3) N-Carbamoyl-L-aspartate <=> (S)-Dihydroorotate. (S)-Dihydroorotate + H2O <=> N-Carbamoyl-L-aspartate (R01993, EC 3.5.2.3). Catalysed by dihydroorotase: B1H56_04975.
4) (S)-Dihydroorotate <=> Orotate. (S)-Dihydroorotate + NAD+ <=> Orotate + H+ + NADH (R01869, EC 1.3.1.14). Catalysed by dihydroorotate dehydrogenase electron transfer subunit: B1H56_04960; dihydroorotate dehydrogenase (NAD+) catalytic subunit: B1H56_04955.
5) Orotate + 5-Phospho-alpha-D-ribose 1-diphosphate <=> Orotidine 5'-phosphate. Orotidine 5'-phosphate + Diphosphate <=> Orotate + 5-Phospho-alpha-D-ribose 1-diphosphate (R01870, EC 2.4.2.10). Catalysed by orotate phosphoribosyltransferase: B1H56_04950.
6) Orotidine 5'-phosphate <=> UMP. Orotidine 5'-phosphate <=> UMP + CO2 (R00965, EC 4.1.1.23). Catalysed by orotidine-5'-phosphate decarboxylase: pyrF (B1H56_04970).

[Pentose phosphate pathway, non-oxidative phase, fructose-6P => ribose-5P (module M00007, complete in this genome)]
1) D-Fructose 6-phosphate + D-Glyceraldehyde 3-phosphate <=> D-Erythrose 4-phosphate + D-Xylulose 5-phosphate (R01067, EC 2.2.1.1). Catalysed by transketolase: B1H56_01675, B1H56_01680, B1H56_02085, B1H56_02090, B1H56_08555, B1H56_08560, B1H56_11895, tkt (B1H56_12495), B1H56_13905, B1H56_13910.
2) D-Erythrose 4-phosphate + D-Fructose 6-phosphate <=> Sedoheptulose 7-phosphate + D-Glyceraldehyde 3-phosphate. Sedoheptulose 7-phosphate + D-Glyceraldehyde 3-phosphate <=> D-Erythrose 4-phosphate + D-Fructose 6-phosphate (R08575, EC 2.2.1.2). Catalysed by transaldolase: B1H56_11990.
3) Sedoheptulose 7-phosphate + D-Glyceraldehyde 3-phosphate <=> D-Ribose 5-phosphate + D-Xylulose 5-phosphate (R01641, EC 2.2.1.1). Catalysed by transketolase: B1H56_01675, B1H56_01680, B1H56_02085, B1H56_02090, B1H56_08555, B1H56_08560, B1H56_11895, tkt, B1H56_13905, B1H56_13910.
4) D-Xylulose 5-phosphate <=> D-Ribulose 5-phosphate. D-Ribulose 5-phosphate <=> D-Xylulose 5-phosphate (R01529, EC 5.1.3.1). Catalysed by ribulose-phosphate 3-epimerase: B1H56_04195, rpe (B1H56_13795).
5) D-Ribulose 5-phosphate <=> D-Ribose 5-phosphate. D-Ribose 5-phosphate <=> D-Ribulose 5-phosphate (R01056, EC 5.3.1.6). Catalysed by ribose 5-phosphate isomerase B: rpiB (B1H56_00190).

[Coenzyme A biosynthesis, pantothenate => CoA (module M00120, complete in this genome)]
1) Pantothenate <=> D-4'-Phosphopantothenate. ATP + Pantothenate <=> ADP + D-4'-Phosphopantothenate (R03018, EC 2.7.1.33). Catalysed by type III pantothenate kinase: B1H56_07745.
2) D-4'-Phosphopantothenate <=> (R)-4'-Phosphopantothenoyl-L-cysteine. CTP + D-4'-Phosphopantothenate + L-Cysteine <=> CMP + Diphosphate + (R)-4'-Phosphopantothenoyl-L-cysteine (R04231, EC 6.3.2.5). Catalysed by phosphopantothenoylcysteine decarboxylase / phosphopantothenate---cysteine ligase: coaBC (B1H56_04240).
3) (R)-4'-Phosphopantothenoyl-L-cysteine <=> Pantetheine 4'-phosphate. (R)-4'-Phosphopantothenoyl-L-cysteine <=> Pantetheine 4'-phosphate + CO2 (R03269, EC 4.1.1.36). Catalysed by phosphopantothenoylcysteine decarboxylase / phosphopantothenate---cysteine ligase: coaBC.
4) Pantetheine 4'-phosphate <=> Dephospho-CoA. ATP + Pantetheine 4'-phosphate <=> Diphosphate + Dephospho-CoA (R03035, EC 2.7.7.3). Catalysed by pantetheine-phosphate adenylyltransferase: B1H56_03325.
5) Dephospho-CoA <=> CoA. ATP + Dephospho-CoA <=> ADP + CoA (R00130, EC 2.7.1.24). Catalysed by dephospho-CoA kinase: B1H56_05345.

[C1-unit interconversion, prokaryotes (module M00140, complete in this genome)]
1) Tetrahydrofolate <=> 5,10-Methylenetetrahydrofolate. 5,10-Methylenetetrahydrofolate + Glycine + H2O <=> Tetrahydrofolate + L-Serine (R00945, EC 2.1.2.1). Catalysed by glycine hydroxymethyltransferase: B1H56_03375.
2) 5,10-Methylenetetrahydrofolate <=> 5,10-Methenyltetrahydrofolate. 5,10-Methylenetetrahydrofolate + NADP+ <=> 5,10-Methenyltetrahydrofolate + NADPH (R01220, EC 1.5.1.5). Catalysed by methylenetetrahydrofolate dehydrogenase (NADP+) / methenyltetrahydrofolate cyclohydrolase: B1H56_03850.
3) 5,10-Methenyltetrahydrofolate <=> 10-Formyltetrahydrofolate. 5,10-Methenyltetrahydrofolate + H2O <=> 10-Formyltetrahydrofolate + H+ (R01655, EC 3.5.4.9). Catalysed by methylenetetrahydrofolate dehydrogenase (NADP+) / methenyltetrahydrofolate cyclohydrolase: B1H56_03850.
4) 10-Formyltetrahydrofolate <=> Tetrahydrofolate. Tetrahydrofolate + Formate + ATP <=> ADP + Orthophosphate + 10-Formyltetrahydrofolate (R00943, EC 6.3.4.3). Catalysed by formate--tetrahydrofolate ligase: B1H56_04790.

[Formaldehyde assimilation, ribulose monophosphate pathway (module M00345, complete in this genome)]
1) D-Ribulose 5-phosphate + Formaldehyde <=> D-arabino-Hex-3-ulose 6-phosphate (R05338, EC 4.1.2.43). Catalysed by 3-hexulose-6-phosphate synthase: B1H56_12255.
2) D-arabino-Hex-3-ulose 6-phosphate <=> D-Fructose 6-phosphate (R05339, EC 5.3.1.27). Catalysed by 6-phospho-3-hexuloisomerase: hxlB (B1H56_11565).
3) D-Fructose 6-phosphate <=> D-Fructose 1,6-bisphosphate. Reaction R00756 (pfkA, B1H56_02545), as in step 3 of module M00001.
4) D-Fructose 1,6-bisphosphate <=> D-Glyceraldehyde 3-phosphate. Reaction R01068 (fba, B1H56_05180, B1H56_06330, B1H56_08575, B1H56_11715), as in step 4 of module M00001.

[Galactose degradation, Leloir pathway, galactose => alpha-D-glucose-1P (module M00632, complete in this genome)]
1) D-Galactose <=> alpha-D-Galactose (R10619, EC 5.1.3.3). Catalysed by aldose 1-epimerase: B1H56_09480.
2) alpha-D-Galactose <=> alpha-D-Galactose 1-phosphate. ATP + alpha-D-Galactose <=> ADP + alpha-D-Galactose 1-phosphate (R01092, EC 2.7.1.6). Catalysed by galactokinase: B1H56_10960.
3) alpha-D-Galactose 1-phosphate + UDP-glucose <=> UDP-alpha-D-galactose + D-Glucose 1-phosphate. UDP-glucose + alpha-D-Galactose 1-phosphate <=> D-Glucose 1-phosphate + UDP-alpha-D-galactose (R00955, EC 2.7.7.12). Catalysed by UDPglucose--hexose-1-phosphate uridylyltransferase: B1H56_10955.
4) UDP-alpha-D-galactose <=> UDP-glucose. UDP-glucose <=> UDP-alpha-D-galactose (R00291, EC 5.1.3.2). Catalysed by UDP-glucose 4-epimerase: galE (B1H56_00905), B1H56_01015.

[Leucine biosynthesis, 2-oxoisovalerate => 2-oxoisocaproate (module M00432, complete in this genome)]
1) 3-Methyl-2-oxobutanoic acid + Acetyl-CoA <=> alpha-Isopropylmalate. alpha-Isopropylmalate + CoA <=> Acetyl-CoA + 3-Methyl-2-oxobutanoic acid + H2O (R01213, EC 2.3.3.13). Catalysed by 2-isopropylmalate synthase: B1H56_08510, B1H56_08515.
2) alpha-Isopropylmalate => (2R,3S)-3-Isopropylmalate. alpha-Isopropylmalate <=> 2-Isopropylmaleate + H2O (R03968, EC 4.2.1.33). Catalysed by 3-isopropylmalate/(R)-2-methylmalate dehydratase large subunit: leuC (B1H56_08505); 3-isopropylmalate/(R)-2-methylmalate dehydratase small subunit: leuD (B1H56_08500). Then: (2R,3S)-3-Isopropylmalate <=> 2-Isopropylmaleate + H2O (R04001, EC 4.2.1.33). Catalysed by 3-isopropylmalate/(R)-2-methylmalate dehydratase large subunit: leuC; 3-isopropylmalate/(R)-2-methylmalate dehydratase small subunit: leuD.
3) (2R,3S)-3-Isopropylmalate <=> 4-Methyl-2-oxopentanoate. (2R,3S)-3-Isopropylmalate + NAD+ <=> (2S)-2-Isopropyl-3-oxosuccinate + NADH + H+ (R04426, EC 1.1.1.85). Catalysed by 3-isopropylmalate dehydrogenase: leuB (B1H56_00770). Then: 4-Methyl-2-oxopentanoate + CO2 <=> (2S)-2-Isopropyl-3-oxosuccinate (R01652). Non-enzymatic.
